One subsystem of 44275.5 (emmamglass/PATHGENN), a genome-scale metabolic model of Leptospira interrogans serovar Copenhageni: 7 reactions and 21 genes.
The model file names no subsystems; reactions are grouped by the subsystem or pathway that their identifiers have in BiGG, VMH, KEGG or MetaCyc, so a group may be only a fragment of its pathway.
Identifiers like mee:DA075_27050 are KEGG genes, often of other species, which seem to stand in for this genome's matching genes.

1. ATP:selenate adenylyltransferase, EC 2.7.7.4
   Selenate + ATP <-> Adenylylselenate + PPi  (cytosol)
   Genes: mee:DA075_27050 or gao:A2G06_08380 or aol:S58_11700 or nmv:NITMOv2_0338 or tmo:TMO_0687 or lil:LA_4220 or mym:A176_004709 or azc:AZC_0928 or mtea:DK419_27425 or trb:HB776_07385 or malg:MALG_02854 or lil:LA_4219

2. Hydrogen selenide:NADP+ oxidoreductase, EC 1.8.1.-, 1.8.1.9
   Selenite + 3 NADPH + 4 H+ <-> Selenide + 3 H2O + 3 NADP  (cytosol)
   Genes: sali:L593_11230 or lic:LIC_11470 or bgf:BC1003_5327 or mjl:Mjls_5689 or ssan:NX02_08950

3. Selenide,Water Dikinase, EC 2.7.9.3
   H2O + ATP + Selenide <-> Selenophosphate + Phosphate + AMP + H+  (cytosol)
   Genes: tni:TVNIR_2414

4. methaneselenol:NADP+ oxidoreductase, EC 1.8.1.9
   Methylselenic acid + 2 NADPH + 3 H+ <-> Methaneselenol + 2 H2O + 2 NADP  (cytosol)
   Genes: sali:L593_11230 or lic:LIC_11470 or bgf:BC1003_5327 or mjl:Mjls_5689 or ssan:NX02_08950

5. Selenomethionine methanethiol-lyase (deaminating), EC 4.4.1.1, 4.4.1.11
   Selenomethionine + H2O <-> Methaneselenol + NH3 + 2-Oxobutyrate  (cytosol)
   Genes: cbi:CLJ_B0032

6. 5-methyltetrahydropteroyltri-L-glutamate:L-selenohomocysteine Se-methyltransferase, EC 2.1.1.13, 2.1.1.14
   5-Methyltetrahydropteroyltri-L-glutamate + Selenohomocysteine <-> Tetrahydropteroyltri-L-glutamate + Selenomethionine  (cytosol)
   Genes: lil:LB_108

7. O-phosphorylhomoserine phosphate-lyase (adding selenocysteine), EC 2.5.1.48
   O-Phosphorylhomoserine + Selenocysteine <-> Selenocystathionine + Phosphate  (cytosol)
   Genes: lic:LIC_10101

Subsystem: Selenocompound metabolism